Glucosinolate biosynthesis in Chlamydia trachomatis L3/404/LN
Subsystem of Path2Models BMID000000142639, a genome-scale metabolic model of Chlamydia trachomatis L3/404/LN. It holds 3 reactions and 1 gene.
The model assigns no subsystems; reactions are grouped by the KEGG pathway of their KEGG reaction, so a group may be only a fragment of its pathway. Arrows are two-way because the pipeline did not curate directions.

1. L-Leucine:2-oxoglutarate aminotransferase (MNXR31792_i), EC 2.6.1.42, 2.6.1.6, 2.6.1.67
   4-methyl-2-oxopentanoate + L-glutamate <-> L-leucine zwitterion + 2-oxoglutarate  (intracellular)
   Genes: L3404_00821
   KEGG R01090

2. L-Valine:2-oxoglutarate aminotransferase (MNXR32586_i), EC 2.6.1.42, 2.6.1.6
   3-methyl-2-oxobutanoate + L-glutamate <-> L-valine zwitterion + 2-oxoglutarate  (intracellular)
   Genes: L3404_00821
   KEGG R01214

3. L-Isoleucine:2-oxoglutarate aminotransferase (MNXR31743_i), EC 2.6.1.42, 2.6.1.67
   2-oxoglutarate + L-isoleucine zwitterion <-> (S)-3-methyl-2-oxovalerate + L-glutamate  (intracellular)
   Genes: L3404_00821
   KEGG R02199